Lactobacillus rhamnosus DSM 20021 = JCM 1136 = NBRC 3425 (Tjmoutinho/Lactobacillus): Citrate cycle (TCA cycle)
Organism: Lacticaseibacillus rhamnosus DSM 20021 = JCM 1136 = NBRC 3425
3 reactions and 2 genes.
The model file names no subsystems; reactions are grouped by the subsystem or pathway that their identifiers have in BiGG, VMH, KEGG or MetaCyc, so a group may be only a fragment of its pathway.

1. (S)-malate hydro-lyase (fumarate-forming) (rxn00799_c), EC 4.2.1.2
   L-Malate <=> H2O + Fumarate  (cytosol)
   Genes: 1423797_._7_._peg_._613

2. 3-Carboxy-1-hydroxypropyl-ThPP:lipoamde (rxn02376_c), EC 1.2.4.2
   Lipoamide + 3-Carboxy-1-hydroxypropyl-ThPP <=> TPP + S-Succinyldihydrolipoamide  (cytosol)
   Genes: 1423797_._7_._peg_._2684

3. 2-Oxoglutarate:Thiamin diphosphate 2-oxidoreductase(decarboxylating (rxn00441_c), EC 1.2.4.2
   2-Oxoglutarate + TPP + H+ => CO2 + 3-Carboxy-1-hydroxypropyl-ThPP  (cytosol)
   Genes: 1423797_._7_._peg_._2684